beta-Alanine metabolism - Acinetobacter sp. DUT-2
KEGG pathway acw00410
Organism: Acinetobacter sp. DUT-2 (Prokaryotes > Bacteria > other Gammaproteobacteria > Acinetobacter)
The steps and any description are KEGG's general ones. This genome's genes are matched to them by orthology.
Only part of this genome's gene assignments is listed here.
Class: Metabolism > Metabolism of other amino acids

## Reactions
Propanoyl-CoA <=> Propenoyl-CoA. Electron-transferring flavoprotein + Propanoyl-CoA <=> Reduced electron-transferring flavoprotein + Propenoyl-CoA (R04432, EC 1.3.8.1). Catalysed by butyryl-CoA dehydrogenase: A0J50_17155.
Propenoyl-CoA <=> 3-Hydroxypropionyl-CoA. 3-Hydroxypropionyl-CoA <=> Propenoyl-CoA + H2O (R03045, EC 4.2.1.17). Catalysed by enoyl-CoA hydratase: A0J50_10890, A0J50_17150; 3-hydroxyacyl-CoA dehydrogenase / enoyl-CoA hydratase / 3-hydroxybutyryl-CoA epimerase: A0J50_02955; 3-hydroxyacyl-CoA dehydrogenase / enoyl-CoA hydratase / 3-hydroxybutyryl-CoA epimerase / enoyl-CoA isomerase: fadB (A0J50_15980).
3-Oxopropanoate => Acetyl-CoA. 3-Oxopropanoate + CoA + NAD+ <=> Acetyl-CoA + CO2 + NADH + H+ (R00705, EC 1.2.1.18, 1.2.1.27). Catalysed by malonate-semialdehyde dehydrogenase (acetylating) / methylmalonate-semialdehyde dehydrogenase: A0J50_08245, A0J50_17170.
3-Oxopropanoate => Acetyl-CoA. 3-Oxopropanoate + CoA + NADP+ <=> Acetyl-CoA + CO2 + NADPH + H+ (R00706, EC 1.2.1.18). Catalysed by malonate-semialdehyde dehydrogenase (acetylating) / methylmalonate-semialdehyde dehydrogenase: A0J50_08245, A0J50_17170.
3-Oxopropanoate <=> beta-Alanine. L-Alanine + 3-Oxopropanoate <=> Pyruvate + beta-Alanine (R00907, EC 2.6.1.18). Catalysed by beta-alanine--pyruvate transaminase: A0J50_08240.
beta-Alanine => Pantothenate. ATP + (R)-Pantoate + beta-Alanine <=> AMP + Diphosphate + Pantothenate (R02473, EC 6.3.2.1). Catalysed by pantoate--beta-alanine ligase: A0J50_14345.
L-Aspartate => beta-Alanine. L-Aspartate <=> beta-Alanine + CO2 (R00489, EC 4.1.1.11). Catalysed by aspartate 1-decarboxylase: A0J50_13375.
1,3-Diaminopropane => 3-Aminopropanal. 1,3-Diaminopropane + Oxygen + H2O <=> 3-Aminopropanal + Ammonia + Hydrogen peroxide (R03139, EC 1.4.3.21). Catalysed by primary-amine oxidase: tynA (A0J50_07930).
